Carbohydrate Metabolism in an organism or community that the file does not name
Subsystem of SRR9274829.asm1 (Gibbons-Lab/2021_microbiome_course_data), a genome-scale metabolic model of an organism or community that the file does not name. It holds 3 reactions and 1 gene.
The model file names no subsystems; reactions are grouped by the subsystem or pathway that their identifiers have in BiGG, VMH, KEGG or MetaCyc, so a group may be only a fragment of its pathway.

1. Alpha-D-Glucose 1-epimerase
   D-Glucose <=> Beta-D-Glucose  (cytosol)

2. ATP D-glucose 6-phosphotransferase
   ATP + Beta-D-Glucose => ADP + Beta D glucose 6 phosphate + H+  (cytosol)
   Genes: k141_33_35

3. Hexokinase (D-glucose:ATP)
   ATP + D-Glucose => ADP + D-Glucose 6-phosphate + H+  (cytosol)
   Genes: k141_33_35